Path2Models BMID000000140727: Valine, leucine and isoleucine degradation
Organism: Aminobacterium colombiense (strain DSM 12261 / ALA-1)
17 reactions and 35 genes.
The model assigns no subsystems; reactions are grouped by the KEGG pathway of their KEGG reaction, so a group may be only a fragment of its pathway. Arrows are two-way because the pipeline did not curate directions.

1. succinyl-CoA:acetoacetate CoA-transferase, EC 2.8.3.5
   acetoacetate + succinyl-CoA(5-) <=> acetoacetyl-CoA(4-) + succinate(2-)  (intracellular)
   Genes: AMICO_RS06165
   KEGG R00410

2. Acetyl-CoA:acetyl-CoA C-acetyltransferase, EC 2.3.1.16, 2.3.1.9
   CoA + acetoacetyl-CoA(4-) <=> 2 acetyl-CoA(4-)  (intracellular)
   Genes: AMICO_RS06160
   KEGG R00238

3. (S)-3-hydroxy-3-methylglutaryl-CoA acetoacetate-lyase (acetyl-CoA-forming), EC 4.1.3.4
   acetoacetate + acetyl-CoA(4-) <=> (3S)-3-hydroxy-3-methylglutaryl-CoA(5-)  (intracellular)
   Genes: AMICO_RS06745
   KEGG R01360

4. (R)-Methylmalonyl-CoA CoA-carbonylmutase, EC 5.4.99.2
   succinyl-CoA(5-) <=> (R)-methylmalonyl-CoA(5-)  (intracellular)
   Genes: AMICO_RS04530 or AMICO_RS04535
   KEGG R00833

5. Methylmalonyl-CoA epimerase, EC 5.1.99.1
   (R)-methylmalonyl-CoA(5-) <=> (S)-methylmalonyl-CoA(5-)  (intracellular)
   Genes: mce
   KEGG R02765

6. L-Isoleucine:oxygen oxidoreductase (deaminating), EC 1.4.3.2
   H2O + L-isoleucine zwitterion + dioxygen <=> NH4(+) + hydrogen peroxide + (S)-3-methyl-2-oxovalerate  (intracellular)
   Genes: AMICO_RS09385
   KEGG R02197

7. L-Isoleucine:2-oxoglutarate aminotransferase, EC 2.6.1.42, 2.6.1.67
   2-oxoglutarate + L-isoleucine zwitterion <=> (S)-3-methyl-2-oxovalerate + L-glutamate  (intracellular)
   Genes: AMICO_RS09385
   KEGG R02199

8. R07603, EC 1.2.4.4
   2 H(+) + (S)-3-methyl-2-oxovalerate + Thiamine diphosphate <=> CO(2) + 2-Methyl-1-hydroxybutyl-TPP  (intracellular)
   Genes: lpdA
   KEGG R07603

9. R07604, EC 1.2.4.4
   H(+) + [Dihydrolipoyllysine-residue (2-methylpropanoyl)transferase] S-(2-methylbutanoyl)dihydrolipoyllysine + Thiamine diphosphate <=> 2-Methyl-1-hydroxybutyl-TPP + Enzyme N6-(lipoyl)lysine  (intracellular)
   Genes: lpdA
   KEGG R07604

10. enzyme N6-(dihydrolipoyl)lysine:NAD+ oxidoreductase, EC 1.8.1.4
   H(+) + NADH(2-) + Enzyme N6-(lipoyl)lysine <=> dihydrolipoylprotein + NAD(+)  (intracellular)
   Genes: lpdA or AMICO_RS02575 or AMICO_RS02580 or AMICO_RS02595 or AMICO_RS04045 or AMICO_RS04050 or AMICO_RS04055 or AMICO_RS04060 or AMICO_RS05200 or AMICO_RS05205 or vorB or AMICO_RS05215 or AMICO_RS07385 or AMICO_RS07390 or AMICO_RS08090 or AMICO_RS08115 or AMICO_RS08120 or AMICO_RS06690 or AMICO_RS06695 or porA or AMICO_RS06705
   KEGG R07618

11. (S)-2-methylbutanoyl-CoA:enzyme N6-(dihydrolipoyl)lysine S-(2-methylbutanoyl)transferase, EC 2.3.1.168
   dihydrolipoylprotein + 2-methylbutanoyl-CoA <=> CoA + [Dihydrolipoyllysine-residue (2-methylpropanoyl)transferase] S-(2-methylbutanoyl)dihydrolipoyllysine  (intracellular)
   Genes: lpdA
   KEGG R03174

12. 3-Hydroxy-2-methylpropanoate:NAD+ oxidoreductase, EC 1.1.1.31, 1.1.1.35
   3-hydroxy-2-isobutyrate + NAD(+) <=> H(+) + NADH(2-) + (S)-methylmalonate semialdehyde  (intracellular)
   Genes: AMICO_RS00135
   KEGG R05066

13. L-leucine:NAD+ oxidoreductase (deaminating), EC 1.4.1.9
   H(+) + NADH(2-) + NH4(+) + 4-methyl-2-oxopentanoate <=> L-leucine zwitterion + H2O + NAD(+)  (intracellular)
   Genes: AMICO_RS09385
   KEGG R01088

14. L-Leucine:2-oxoglutarate aminotransferase, EC 2.6.1.42, 2.6.1.6, 2.6.1.67
   4-methyl-2-oxopentanoate + L-glutamate <=> L-leucine zwitterion + 2-oxoglutarate  (intracellular)
   Genes: AMICO_RS09385 or MetaCyc_GHQ0_1903_MONOMER
   KEGG R01090

15. L-Valine:2-oxoglutarate aminotransferase, EC 2.6.1.42, 2.6.1.6
   3-methyl-2-oxobutanoate + L-glutamate <=> L-valine zwitterion + 2-oxoglutarate  (intracellular)
   Genes: AMICO_RS09385
   KEGG R01214

16. L-Valine:NAD+ oxidoreductase(deaminating), EC 1.4.1.23, 1.4.1.9
   H(+) + NADH(2-) + NH4(+) + 3-methyl-2-oxobutanoate <=> L-valine zwitterion + H2O + NAD(+)  (intracellular)
   Genes: AMICO_RS09385
   KEGG R01434

17. 3-methyl-2-oxobutanoate:ferredoxin oxidoreductase (decarboxylating;CoA-2-methylpropanoylating), EC 1.2.7.7
   H(+) + CO(2) + reduced ferredoxin + isobutyryl-CoA <=> CoA + oxidized ferredoxin + 3-methyl-2-oxobutanoate  (intracellular)
   Genes: MetaCyc_GHQ0_532_MONOMER or MetaCyc_GHQ0_831_MONOMER or MetaCyc_GHQ0_1061_MONOMER or MetaCyc_GHQ0_1365_MONOMER or MetaCyc_GHQ0_1588_MONOMER
   KEGG R07160

Genes: lpdA, AMICO_RS02575, AMICO_RS02580, AMICO_RS02595, AMICO_RS04045, AMICO_RS04050, AMICO_RS04055, AMICO_RS04060, AMICO_RS05200, AMICO_RS05205, vorB, AMICO_RS05215, AMICO_RS07385, AMICO_RS07390, AMICO_RS08090, AMICO_RS08115, AMICO_RS08120, AMICO_RS06690, AMICO_RS06695, porA, AMICO_RS06705, AMICO_RS06160, AMICO_RS06745, AMICO_RS06165, AMICO_RS09385, AMICO_RS04530, AMICO_RS04535, mce, AMICO_RS00135, MetaCyc_GHQ0_1903_MONOMER, MetaCyc_GHQ0_532_MONOMER, MetaCyc_GHQ0_831_MONOMER, MetaCyc_GHQ0_1061_MONOMER, MetaCyc_GHQ0_1365_MONOMER, MetaCyc_GHQ0_1588_MONOMER